anandamide biosynthesis I in Nostoc punctiforme
Subsystem of Nostoc-punctiforme (paromita98/RECONSTRUCTION-OF-GENOME-SCALE-METABOLIC-MODEL), a genome-scale metabolic model of Nostoc punctiforme. It holds 21 reactions and 1 gene.

reaction | equation | compartment | EC | gene rule | PMID
CDP-choline:1,2-diacyl-sn-glycerol cholinephosphotransferase | CDPcholine + 1,2-Diacyl-sn-glycerol => H+ + CMP + Lecithin | cytosol | 2.7.8.2, 2.7.8.16 | - | -
Acyl-CoA:2-acyl-sn-glycerol-3-phosphate O-acyltransferase | Acyl-CoA + 2-Acyl-sn-glycerol 3-phosphate => H+ + CoA + 1,2-diacyl-sn-glycerol 3-phosphate | cytosol | 2.3.1.51 | NC_010628_1_4930731_4930063 | -
CDP-choline:1-alkyl-2-acetylglycerol cholinephosphotransferase | CDPcholine + 1-Alkyl-2-acetyl-sn-glycerol <=> H+ + CMP + 2-Acetyl-1-alkyl-sn-glycero-3-phosphocholine | cytosol | 2.7.8.2, 2.7.8.16 | - | -
CMP-N-trimethyl-2-aminoethylphosphonate:1,2-diacylglycerol cholinephosphotransferase | CMP-2-trimethylaminoethylphosphonate + 1,2-Diacyl-sn-glycerol <=> H+ + CMP + Diacylglyceryl-2-trimethylaminoethylphosphonate | cytosol | 2.7.8.2, 2.7.8.16 | - | -
rxn07266 | CDPcholine + 1-Alkyl-2-acylglycerol <=> H+ + CMP + 1-Radyl-2-acyl-sn-glycero-3-phosphocholine | cytosol | 2.7.8.2, 2.7.8.16 | - | -
1-tetradecanoyl-sn-glycerol 3-phosphate O-acyltransferase (n-C12:0) | H+ + Dodecanoyl-ACP + 1-dodecanoyl-sn-glycerol 3-phosphate => ACP + 1,2-didodecanoyl-sn-glycerol 3-phosphate | cytosol | 2.3.1.51 | NC_010628_1_4930731_4930063 | -
1-tetradecanoyl-sn-glycerol 3-phosphate O-acyltransferase (n-C14:0) | H+ + Myristoyl-ACP + 1-tetradecanoyl-sn-glycerol 3-phosphate <=> ACP + 1,2-ditetradecanoyl-sn-glycerol 3-phosphate | cytosol | 2.3.1.51 | NC_010628_1_4930731_4930063 | -
1-tetradec-7-enoyl-sn-glycerol 3-phosphate O-acyltransferase (n-C14:1) | Tetradecenoyl-ACP + 1-tetradec-7-enoyl-sn-glycerol 3-phosphate => ACP + 1,2-ditetradec-7-enoyl-sn-glycerol 3-phosphate | cytosol | 2.3.1.51 | NC_010628_1_4930731_4930063 | -
1-hexadecanoyl-sn-glycerol 3-phosphate O-acyltransferase (n-C16:0) | Palmitoyl-ACP + 1-hexadecanoyl-sn-glycerol 3-phosphate => ACP + 1,2-dihexadecanoyl-sn-glycerol 3-phosphate | cytosol | 2.3.1.51 | NC_010628_1_4930731_4930063 | -
1-hexadec-7-enoyl-sn-glycerol 3-phosphate O-acyltransferase (n-C16:1) | Hexadecenoyl-ACP + 1-hexadec-9-enoyl-sn-glycerol 3-phosphate => ACP + 1,2-dihexadec-9-enoyl-sn-glycerol 3-phosphate | cytosol | 2.3.1.51 | NC_010628_1_4930731_4930063 | -
1-octadecanoyl-sn-glycerol 3-phosphate O-acyltransferase (n-C18:0) | H+ + Octadecanoyl-ACP + 1-octadecanoyl-sn-glycerol 3-phosphate => ACP + 1,2-dioctadecanoyl-sn-glycerol 3-phosphate | cytosol | 2.3.1.51 | NC_010628_1_4930731_4930063 | -
1-octadec-7-enoyl-sn-glycerol 3-phosphate O-acyltransferase (n-C18:1) | Octadecenoyl-ACP + 1-octadec-11-enoyl-sn-glycerol 3-phosphate => ACP + 1,2-dioctadec-11-enoyl-sn-glycerol 3-phosphate | cytosol | 2.3.1.51 | NC_010628_1_4930731_4930063 | -
palmitoyl-1-acylglycerol-3-phosphate O-acyltransferase | Palmitoyl-CoA + 1-hexadecanoyl-sn-glycerol 3-phosphate => CoA + 1,2-dihexadecanoyl-sn-glycerol 3-phosphate | cytosol | 2.3.1.51 | NC_010628_1_4930731_4930063 | -
myristoyl-1-acylglycerol-3-phosphate O-acyltransferase | H+ + Myristoyl-CoA + 1-tetradecanoyl-sn-glycerol 3-phosphate => CoA + 1,2-ditetradecanoyl-sn-glycerol 3-phosphate | cytosol | 2.3.1.51 | NC_010628_1_4930731_4930063 | -
stearoyl-1-acylglycerol-3-phosphate O-acyltransferase | H+ + strcoa + 1-octadecanoyl-sn-glycerol 3-phosphate => CoA + 1,2-dioctadecanoyl-sn-glycerol 3-phosphate | cytosol | 2.3.1.51 | NC_010628_1_4930731_4930063 | -
isoheptadecanoyl-1-acylglycerol-3-phosphate O-acyltransferase | fa11coa + 1-isoheptadecanoyl-sn-glycerol 3-phosphate => H+ + CoA + 1,2-diisoheptadecanoyl-sn-glycerol 3-phosphate | cytosol | 2.3.1.51 | NC_010628_1_4930731_4930063 | -
anteisoheptadecanoyl-1-acylglycerol-3-phosphate O-acyltransferase | fa12coa + 1-anteisoheptadecanoyl-sn-glycerol 3-phosphate => H+ + CoA + 1,2-dianteisoheptadecanoyl-sn-glycerol 3-phosphate | cytosol | 2.3.1.51 | NC_010628_1_4930731_4930063 | -
isotetradecanoyl-1-acylglycerol-3-phosphate O-acyltransferase | fa1coa + 1-isotetradecanoyl-sn-glycerol 3-phosphate => H+ + CoA + 1,2-diisotetradecanoyl-sn-glycerol 3-phosphate | cytosol | 2.3.1.51 | NC_010628_1_4930731_4930063 | -
isopentadecanoyl-1-acylglycerol-3-phosphate O-acyltransferase | fa3coa + 1-isopentadecanoyl-sn-glycerol 3-phosphate => H+ + CoA + 1,2-diisopentadecanoyl-sn-glycerol 3-phosphate | cytosol | 2.3.1.51 | NC_010628_1_4930731_4930063 | -
anteisopentadecanoyl-1-acylglycerol-3-phosphate O-acyltransferase | fa4coa + 1-anteisopentadecanoyl-sn-glycerol 3-phosphate => H+ + CoA + 1,2-dianteisopentadecanoyl-sn-glycerol 3-phosphate | cytosol | 2.3.1.51 | NC_010628_1_4930731_4930063 | -
isohexadecanoyl-1-acylglycerol-3-phosphate O-acyltransferase | fa6coa + 1-isohexadecanoyl-sn-glycerol 3-phosphate => H+ + CoA + 1,2-diisohexadecanoyl-sn-glycerol 3-phosphate | cytosol | 2.3.1.51 | NC_010628_1_4930731_4930063 | -